Pathway: Starch and sucrose metabolism - Yersinia hibernica LC20
KEGG pathway yel00500
Organism: Yersinia hibernica LC20 (Prokaryotes > Bacteria > Enterobacteria > Yersinia)
Genes are placed on KEGG's reference pathway by orthology. The organism may not use every step.
Only part of this genome's gene assignments is listed here.
Class: Metabolism > Carbohydrate metabolism

Glycogen biosynthesis, glucose-1P => glycogen/starch (module M00854, complete in this genome)
(1) D-Glucose 1-phosphate => UDP-glucose. UTP + D-Glucose 1-phosphate <=> Diphosphate + UDP-glucose (R00289, EC 2.7.7.9). Catalysed by UTP--glucose-1-phosphate uridylyltransferase: galU (LC20_01985), galU (LC20_01986).
(2) UDP-glucose => Amylose. Reaction R00292.
(3) From the substrate of step 1: D-Glucose 1-phosphate => ADP-glucose. ATP + D-Glucose 1-phosphate <=> Diphosphate + ADP-glucose (R00948, EC 2.7.7.27). Catalysed by glucose-1-phosphate adenylyltransferase: glgC (LC20_00239), glgC (LC20_02111).
(4) ADP-glucose => Amylose. ADP-glucose + Amylose <=> ADP + Amylose (R02421, EC 2.4.1.21). Catalysed by starch synthase: LC20_00240.
(5) Amylose <=> Starch (R02110, EC 2.4.1.18). Catalysed by 1,4-alpha-glucan branching enzyme: LC20_00236.

Glycogen degradation, glycogen => glucose-6P (module M00855, complete in this genome)
(1) Starch => D-Glucose 1-phosphate. Starch + Orthophosphate <=> Amylose + D-Glucose 1-phosphate (R02111, EC 2.4.1.1). Catalysed by glycogen phosphorylase: LC20_00241, LC20_00249; 4-alpha-glucanotransferase: LC20_00250; glycogen debranching enzyme: LC20_06355.
(2) D-Glucose 1-phosphate <=> D-Glucose 6-phosphate (R08639, EC 5.4.2.2). Catalysed by phosphoglucomutase: LC20_01651.

Further reactions
D-Glucose 1-phosphate => CDP-glucose. CTP + D-Glucose 1-phosphate <=> Diphosphate + CDP-glucose (R00956, EC 2.7.7.33). Catalysed by glucose-1-phosphate cytidylyltransferase: rfbF (LC20_00106).
D-Glucose 6-phosphate <=> D-Fructose 6-phosphate (R00771, EC 5.3.1.9). Catalysed by glucose-6-phosphate isomerase: LC20_00435.
alpha,alpha'-Trehalose 6-phosphate => D-Glucose + D-Glucose 6-phosphate. H2O + alpha,alpha'-Trehalose 6-phosphate <=> D-Glucose + D-Glucose 6-phosphate (R00837, EC 3.2.1.122, 3.2.1.93). Catalysed by trehalose-6-phosphate hydrolase: treC (LC20_00632); maltose-6'-phosphate glucosidase: LC20_01310.
alpha,alpha-Trehalose => alpha,alpha'-Trehalose 6-phosphate. alpha,alpha-Trehalose + Protein N(pi)-phospho-L-histidine <=> alpha,alpha'-Trehalose 6-phosphate + Protein histidine (R02780, EC 2.7.1.201). Catalysed by sugar PTS system EIIA component: LC20_03949; trehalose PTS system EIIBC or EIIBCA component: LC20_00631.
Cellobiose => 6-Phospho-beta-D-glucosyl-(1,4)-D-glucose. Protein N(pi)-phospho-L-histidine + Cellobiose <=> Protein histidine + 6-Phospho-beta-D-glucosyl-(1,4)-D-glucose (R11172, EC 2.7.1.205). Catalysed by cellobiose PTS system EIIA component: LC20_03754; cellobiose PTS system EIIB component: LC20_03751; cellobiose PTS system EIIC component: LC20_03752.
6-Phospho-beta-D-glucosyl-(1,4)-D-glucose => D-Glucose 6-phosphate + D-Glucose. 6-Phospho-beta-D-glucosyl-(1,4)-D-glucose + H2O <=> D-Glucose + D-Glucose 6-phosphate (R00839, EC 3.2.1.86). Catalysed by 6-phospho-beta-glucosidase: LC20_00296; 6-phospho-beta-glucosidase: LC20_03622, LC20_03753, LC20_03803, LC20_03828.
Starch <=> Dextrin + Maltose (R02112, EC 3.2.1.1). Catalysed by alpha-amylase: LC20_00023, LC20_02230.
Maltose => D-Glucose. Maltose + H2O <=> 2 D-Glucose (R00028, EC 3.2.1.20). Catalysed by alpha-glucosidase: LC20_00950, LC20_01336.
Maltose => Maltose 6'-phosphate. Protein N(pi)-phospho-L-histidine + Maltose <=> Protein histidine + Maltose 6'-phosphate (R04111, EC 2.7.1.208). Catalysed by alpha-glucoside PTS system EIICB component: LC20_01309; sugar PTS system EIIA component: LC20_03949; maltose/glucose PTS system EIICB component: LC20_02687.
Maltose 6'-phosphate => D-Glucose + D-Glucose 6-phosphate. H2O + Maltose 6'-phosphate <=> D-Glucose + D-Glucose 6-phosphate (R00838, EC 3.2.1.122). Catalysed by maltose-6'-phosphate glucosidase: LC20_01310.
Maltose => D-Glucose + Amylose. Amylose + n D-Glucose <=> n Maltose (R05196, EC 2.4.1.25). Catalysed by 4-alpha-glucanotransferase: LC20_00250.
Maltodextrin => Maltose. Maltodextrin + H2O <=> Maltose (R11262, EC 3.2.1.1). Catalysed by alpha-amylase: LC20_00023, LC20_02230.
Sucrose => D-Glucose + D-Fructose. Sucrose + H2O <=> D-Fructose + D-Glucose (R00801, EC 3.2.1.20, 3.2.1.26). Catalysed by alpha-glucosidase: LC20_00950, LC20_01336; beta-fructofuranosidase: LC20_03213.
D-Fructose => D-Fructose 6-phosphate. ATP + D-Fructose <=> ADP + D-Fructose 6-phosphate (R00760, EC 2.7.1.4). Catalysed by fructokinase: LC20_00096, LC20_01326.
Sucrose 6-phosphate => D-Fructose + D-Glucose 6-phosphate. Sucrose 6-phosphate + H2O <=> D-Fructose + D-Glucose 6-phosphate (R03921, EC 3.2.1.26). Catalysed by beta-fructofuranosidase: LC20_03213.
UDP-glucose => Cellulose. UDP-glucose + Cellulose <=> UDP + Cellulose (R02889, EC 2.4.1.12). Catalysed by cellulose synthase (UDP-forming): bcsA (LC20_00142).

Modules complete in this genome
Glycogen degradation, glycogen => glucose-6P (M00855)
Glycogen biosynthesis, glucose-1P => glycogen/starch (M00854)
